Ascorbate and aldarate metabolism in Pseudocoprococcus catus GD/7
Subsystem of Coprococcus_catus_GD/7_SEED_model (LuisSoares/MMinte), a genome-scale metabolic model of Pseudocoprococcus catus GD/7. It holds 4 reactions and 6 genes.
The model file names no subsystems; reactions are grouped by the subsystem or pathway that their identifiers have in BiGG, VMH, KEGG or MetaCyc, so a group may be only a fragment of its pathway.

- D-Mucic acid → H2O + 5-Dehydro-4-deoxy-D-glucarate in the cytosol_0. galactarate hydro lyase 5 dehydro 4 deoxy D glucarate forming (EC 4.2.1.42), encoded by RefSeq.717962.3.FP929038.CDS.423787.424806.fwd or fig|717962.3.peg.214 or fig|717962.3.peg.556.
- GDP-L-gulose ⇌ GDP-L-galactose in the cytosol_0. rxn07488 (EC 5.1.3.-), encoded by fig|717962.3.peg.250.
- Phosphate + H+ + GDP-L-galactose ⇌ GDP + L-Galactose 1-phosphate in the cytosol_0. rxn07493 (EC 2.7.7.-, 2.7.7.69), encoded by fig|717962.3.peg.1114.
- H2O + L-Ascorbate 6-phosphate → 3-keto-L-gulonate-6-phosphate in the cytosol_0. L-ascorbate 6-phosphate lactonase (EC 3.1.1.-), encoded by fig|717962.3.peg.161.

Genes: RefSeq.717962.3.FP929038.CDS.423787.424806.fwd, fig|717962.3.peg.214, fig|717962.3.peg.556, fig|717962.3.peg.250, fig|717962.3.peg.161, fig|717962.3.peg.1114